# Fatty acid metabolism - Fervidobacterium riparium
KEGG pathway frr01212
Organism: Fervidobacterium riparium (Prokaryotes > Bacteria > Thermotogota > Fervidobacterium)
Projected from a reference pathway through KEGG orthologs, so not all of it need apply to this organism.
Class: Pathway map

Fatty acid biosynthesis, initiation (module M00082, partly present)
1) Acetyl-CoA => Malonyl-CoA. Reaction R00742. No gene is listed for this step.
2) Malonyl-CoA => Malonyl-[acyl-carrier protein]. Malonyl-CoA + Acyl-carrier protein <=> CoA + Malonyl-[acyl-carrier protein] (R01626, EC 2.3.1.39). Catalysed by [acyl-carrier-protein] S-malonyltransferase: IB67_04990.
3) From the substrate of step 1: Acetyl-CoA => Acetyl-[acyl-carrier protein]. Reaction R01624. No gene is listed for this step.
4) Acetyl-[acyl-carrier protein] + Malonyl-[acyl-carrier protein] => Acetoacetyl-[acp]. Acetyl-[acyl-carrier protein] + Malonyl-[acyl-carrier protein] <=> Acetoacetyl-[acp] + CO2 + Acyl-carrier protein (R04355, EC 2.3.1.179). Catalysed by 3-oxoacyl-[acyl-carrier-protein] synthase II: IB67_04975.
  Alternative to steps 3-4: Acetyl-CoA + Malonyl-[acyl-carrier protein] => Acetoacetyl-[acp]. Acetyl-CoA + Malonyl-[acyl-carrier protein] <=> Acetoacetyl-[acp] + CoA + CO2 (R10707, EC 2.3.1.180). Catalysed by 3-oxoacyl-[acyl-carrier-protein] synthase III: IB67_05125.

Further reactions
  Acetoacetyl-[acp] => (3R)-3-Hydroxybutanoyl-[acyl-carrier protein]. (3R)-3-Hydroxybutanoyl-[acyl-carrier protein] + NADP+ <=> Acetoacetyl-[acp] + NADPH + H+ (R04533, EC 1.1.1.100). Catalysed by 3-oxoacyl-[acyl-carrier protein] reductase: IB67_04590, IB67_05000.
  (3R)-3-Hydroxybutanoyl-[acyl-carrier protein] => But-2-enoyl-[acyl-carrier protein]. (3R)-3-Hydroxybutanoyl-[acyl-carrier protein] <=> But-2-enoyl-[acyl-carrier protein] + H2O (R04428, EC 4.2.1.59). Catalysed by 3-hydroxyacyl-[acyl-carrier-protein] dehydratase: IB67_04980.
  Butyryl-[acp] + Malonyl-[acyl-carrier protein] => 3-Oxohexanoyl-[acp]. Butyryl-[acp] + Malonyl-[acyl-carrier protein] <=> 3-Oxohexanoyl-[acp] + CO2 + Acyl-carrier protein (R04952, EC 2.3.1.179). Catalysed by 3-oxoacyl-[acyl-carrier-protein] synthase II: IB67_04975.
  3-Oxohexanoyl-[acp] => (3R)-3-Hydroxyhexanoyl-[acyl-carrier protein]. (3R)-3-Hydroxyhexanoyl-[acyl-carrier protein] + NADP+ <=> 3-Oxohexanoyl-[acp] + NADPH + H+ (R04953, EC 1.1.1.100). Catalysed by 3-oxoacyl-[acyl-carrier protein] reductase: IB67_04590, IB67_05000.
  (3R)-3-Hydroxyhexanoyl-[acyl-carrier protein] => trans-Hex-2-enoyl-[acp]. (3R)-3-Hydroxyhexanoyl-[acyl-carrier protein] <=> trans-Hex-2-enoyl-[acp] + H2O (R04954, EC 4.2.1.59). Catalysed by 3-hydroxyacyl-[acyl-carrier-protein] dehydratase: IB67_04980.
  Hexanoyl-[acp] + Malonyl-[acyl-carrier protein] => 3-Oxooctanoyl-[acp]. Hexanoyl-[acp] + Malonyl-[acyl-carrier protein] <=> 3-Oxooctanoyl-[acp] + CO2 + Acyl-carrier protein (R04957, EC 2.3.1.179). Catalysed by 3-oxoacyl-[acyl-carrier-protein] synthase II: IB67_04975.
  3-Oxooctanoyl-[acp] => (3R)-3-Hydroxyoctanoyl-[acyl-carrier protein]. (3R)-3-Hydroxyoctanoyl-[acyl-carrier protein] + NADP+ <=> 3-Oxooctanoyl-[acp] + NADPH + H+ (R04536, EC 1.1.1.100). Catalysed by 3-oxoacyl-[acyl-carrier protein] reductase: IB67_04590, IB67_05000.
  (3R)-3-Hydroxyoctanoyl-[acyl-carrier protein] => trans-Oct-2-enoyl-[acp]. (3R)-3-Hydroxyoctanoyl-[acyl-carrier protein] <=> trans-Oct-2-enoyl-[acp] + H2O (R04537, EC 4.2.1.59). Catalysed by 3-hydroxyacyl-[acyl-carrier-protein] dehydratase: IB67_04980.
  Octanoyl-[acp] + Malonyl-[acyl-carrier protein] => 3-Oxodecanoyl-[acp]. Octanoyl-[acp] + Malonyl-[acyl-carrier protein] <=> 3-Oxodecanoyl-[acp] + CO2 + Acyl-carrier protein (R04960, EC 2.3.1.179). Catalysed by 3-oxoacyl-[acyl-carrier-protein] synthase II: IB67_04975.
  3-Oxodecanoyl-[acp] => (3R)-3-Hydroxydecanoyl-[acyl-carrier protein]. (3R)-3-Hydroxydecanoyl-[acyl-carrier protein] + NADP+ <=> 3-Oxodecanoyl-[acp] + NADPH (R04534, EC 1.1.1.100). Catalysed by 3-oxoacyl-[acyl-carrier protein] reductase: IB67_04590, IB67_05000.
  (3R)-3-Hydroxydecanoyl-[acyl-carrier protein] => trans-Dec-2-enoyl-[acp]. (3R)-3-Hydroxydecanoyl-[acyl-carrier protein] <=> trans-Dec-2-enoyl-[acp] + H2O (R04535, EC 4.2.1.59). Catalysed by 3-hydroxyacyl-[acyl-carrier-protein] dehydratase: IB67_04980.
  Decanoyl-[acp] + Malonyl-[acyl-carrier protein] => 3-Oxododecanoyl-[acp]. Decanoyl-[acp] + Malonyl-[acyl-carrier protein] <=> 3-Oxododecanoyl-[acp] + CO2 + Acyl-carrier protein (R04963, EC 2.3.1.179). Catalysed by 3-oxoacyl-[acyl-carrier-protein] synthase II: IB67_04975.
  3-Oxododecanoyl-[acp] => (3R)-3-Hydroxydodecanoyl-[acyl-carrier protein]. (3R)-3-Hydroxydodecanoyl-[acyl-carrier protein] + NADP+ <=> 3-Oxododecanoyl-[acp] + NADPH + H+ (R04964, EC 1.1.1.100). Catalysed by 3-oxoacyl-[acyl-carrier protein] reductase: IB67_04590, IB67_05000.
  (3R)-3-Hydroxydodecanoyl-[acyl-carrier protein] => trans-Dodec-2-enoyl-[acp]. (3R)-3-Hydroxydodecanoyl-[acyl-carrier protein] <=> trans-Dodec-2-enoyl-[acp] + H2O (R04965, EC 4.2.1.59). Catalysed by 3-hydroxyacyl-[acyl-carrier-protein] dehydratase: IB67_04980.
  Dodecanoyl-[acyl-carrier protein] + Malonyl-[acyl-carrier protein] => 3-Oxotetradecanoyl-[acp]. Dodecanoyl-[acyl-carrier protein] + Malonyl-[acyl-carrier protein] <=> 3-Oxotetradecanoyl-[acp] + CO2 + Acyl-carrier protein (R04726, EC 2.3.1.179). Catalysed by 3-oxoacyl-[acyl-carrier-protein] synthase II: IB67_04975.
  3-Oxotetradecanoyl-[acp] => (3R)-3-Hydroxytetradecanoyl-[acyl-carrier protein]. (3R)-3-Hydroxytetradecanoyl-[acyl-carrier protein] + NADP+ <=> 3-Oxotetradecanoyl-[acp] + NADPH + H+ (R04566, EC 1.1.1.100). Catalysed by 3-oxoacyl-[acyl-carrier protein] reductase: IB67_04590, IB67_05000.
  (3R)-3-Hydroxytetradecanoyl-[acyl-carrier protein] => trans-Tetradec-2-enoyl-[acp]. (3R)-3-Hydroxytetradecanoyl-[acyl-carrier protein] <=> trans-Tetradec-2-enoyl-[acp] + H2O (R04568, EC 4.2.1.59). Catalysed by 3-hydroxyacyl-[acyl-carrier-protein] dehydratase: IB67_04980.
  Tetradecanoyl-[acp] + Malonyl-[acyl-carrier protein] => 3-Oxohexadecanoyl-[acp]. Tetradecanoyl-[acp] + Malonyl-[acyl-carrier protein] <=> 3-Oxohexadecanoyl-[acp] + CO2 + Acyl-carrier protein (R04968, EC 2.3.1.179). Catalysed by 3-oxoacyl-[acyl-carrier-protein] synthase II: IB67_04975.
  3-Oxohexadecanoyl-[acp] => (3R)-3-Hydroxypalmitoyl-[acyl-carrier protein]. (3R)-3-Hydroxypalmitoyl-[acyl-carrier protein] + NADP+ <=> 3-Oxohexadecanoyl-[acp] + NADPH + H+ (R04543, EC 1.1.1.100). Catalysed by 3-oxoacyl-[acyl-carrier protein] reductase: IB67_04590, IB67_05000.
  (3R)-3-Hydroxypalmitoyl-[acyl-carrier protein] => trans-Hexadec-2-enoyl-[acp]. (3R)-3-Hydroxypalmitoyl-[acyl-carrier protein] <=> trans-Hexadec-2-enoyl-[acp] + H2O (R04544, EC 4.2.1.59). Catalysed by 3-hydroxyacyl-[acyl-carrier-protein] dehydratase: IB67_04980.
  Hexanoyl-CoA => trans-Hex-2-enoyl-CoA. Hexanoyl-CoA + FAD <=> trans-Hex-2-enoyl-CoA + FADH2 (R04751, EC 1.3.8.1). Catalysed by butyryl-CoA dehydrogenase: IB67_08635.
  3-Oxohexanoyl-CoA <=> Butanoyl-CoA + Acetyl-CoA. Acetyl-CoA + Butanoyl-CoA <=> CoA + 3-Oxohexanoyl-CoA (R01177, EC 2.3.1.9). Catalysed by acetyl-CoA C-acetyltransferase: IB67_04585.
  Butanoyl-CoA <=> Crotonoyl-CoA. Butanoyl-CoA + FAD <=> FADH2 + Crotonoyl-CoA (R01175, EC 1.3.8.1). Catalysed by butyryl-CoA dehydrogenase: IB67_08635.
  Acetoacetyl-CoA <=> Acetyl-CoA. 2 Acetyl-CoA <=> CoA + Acetoacetyl-CoA (R00238, EC 2.3.1.9). Catalysed by acetyl-CoA C-acetyltransferase: IB67_04585.
  Hexadecanoyl-[acp] => 3-Oxostearoyl-[acp]. Hexadecanoyl-[acp] + Malonyl-[acyl-carrier protein] <=> 3-Oxostearoyl-[acp] + Acyl-carrier protein + CO2 (R07762, EC 2.3.1.179). Catalysed by 3-oxoacyl-[acyl-carrier-protein] synthase II: IB67_04975.
  3-Oxostearoyl-[acp] => (3R)-3-Hydroxyoctadecanoyl-[acyl-carrier protein]. 3-Oxostearoyl-[acp] + NADPH + H+ <=> (3R)-3-Hydroxyoctadecanoyl-[acyl-carrier protein] + NADP+ (R07763, EC 1.1.1.100). Catalysed by 3-oxoacyl-[acyl-carrier protein] reductase: IB67_04590, IB67_05000.
  (3R)-3-Hydroxyoctadecanoyl-[acyl-carrier protein] => (2E)-Octadecenoyl-[acp]. (3R)-3-Hydroxyoctadecanoyl-[acyl-carrier protein] <=> (2E)-Octadecenoyl-[acp] + H2O (R07764, EC 2.3.1.-, 4.2.1.-). Catalysed by 3-hydroxyacyl-[acyl-carrier-protein] dehydratase: IB67_04980.
